One subsystem of KBase model GCF_000511385.1, a genome-scale metabolic model of Phaeobacter gallaeciensis DSM 26640: 24 reactions and 27 genes.
The model file names no subsystems; reactions are grouped by the subsystem or pathway that their identifiers have in BiGG, VMH, KEGG or MetaCyc, so a group may be only a fragment of its pathway.

reaction | equation | compartment | EC | gene rule | PMID
trans-4-Hydroxy-L-proline 2-epimerase | trans-4-Hydroxy-L-proline <=> cis-4-Hydroxy-D-proline | cytosol | 5.1.1.8 | GAL_RS14645 | -
1-Pyrroline-4-hydroxy-2-carboxylate aminohydrolase (decyclizing) | NH3 + 2,5-Dioxopentanoate => H2O + H+ + 1-Pyrroline-4-hydroxy-2-carboxylate | cytosol | 3.5.4.22 | GAL_RS14650 | -
N2-Acetyl-L-ornithine:2-oxoglutarate aminotransferase | 2-Oxoglutarate + N-Acetylornithine <=> L-Glutamate + 2-Acetamido-5-oxopentanoate | cytosol | 2.6.1.11 | GAL_RS04730 | -
ATP:L-glutamate 5-phosphotransferase | ATP + L-Glutamate <=> ADP + L-Glutamyl 5-phosphate | cytosol | 2.7.2.11 | proB [GAL_RS09015] | -
L-glutamate-5-semialdehyde:NADP+ 5-oxidoreductase (phosphorylating) | NADPH + H+ + L-Glutamyl 5-phosphate => NADP + Phosphate + L-Glutamate5-semialdehyde | cytosol | 1.2.1.41 | GAL_RS09010 | -
L-glutamate 5-semialdehyde dehydratase (spontaneous) | L-Glutamate5-semialdehyde => H2O + H+ + 1-Pyrroline-5-carboxylate | cytosol | - | - | -
Proline dehydrogenase | FAD + L-Proline <=> FADH2 + 1-Pyrroline-5-carboxylate | cytosol | 1.5.99.8 | putA [GAL_RS11230] | -
L-Proline:NADP+ 5-oxidoreductase | NADP + L-Proline <=> NADPH + 2 H+ + 1-Pyrroline-5-carboxylate | cytosol | 1.5.1.2 | proC [GAL_RS04505] | -
L-Proline:NAD+ 5-oxidoreductase | NAD + L-Proline <=> NADH + 2 H+ + 1-Pyrroline-5-carboxylate | cytosol | 1.5.1.2 | proC [GAL_RS04505] | -
L-Glutamate 5-semialdehyde:NAD+ oxidoreductase | H2O + NAD + L-Glutamate5-semialdehyde => NADH + L-Glutamate + 2 H+ | cytosol | 1.2.1.88, 1.5.1.12 | putA [GAL_RS11230] | -
Acetyl-CoA:L-glutamate N-acetyltransferase | Acetyl-CoA + L-Glutamate => CoA + H+ + N-Acetyl-L-glutamate | cytosol | 2.3.1.1 | argJ [GAL_RS17250] | -
N2-Acetyl-L-ornithine:L-glutamate N-acetyltransferase | L-Glutamate + N-Acetylornithine <=> Ornithine + N-Acetyl-L-glutamate | cytosol | 2.3.1.35 | argJ [GAL_RS17250] | -
L-ornithine ammonia-lyase (cyclizing; L-proline-forming) | Ornithine => NH3 + L-Proline | cytosol | 4.3.1.12 | GAL_RS08315 and GAL_RS00415 and GAL_RS05335 | -
N2-Acetyl-L-ornithine amidohydrolase | H2O + N-Acetylornithine <=> Acetate + Ornithine | cytosol | 3.5.1.14, 3.5.1.16 | argE [GAL_RS12105] and argE [GAL_RS13235] | -
Carbamoyl-phosphate:L-ornithine carbamoyltransferase | Ornithine + Carbamoylphosphate => Phosphate + H+ + Citrulline | cytosol | 2.1.3.3 | argF [GAL_RS04735] | -
L-ornithine carboxy-lyase (putrescine-forming) | Ornithine + H+ => CO2 + Putrescine | cytosol | 4.1.1.17 | - | -
ATP:N-acetyl-L-glutamate 5-phosphotransferase | ATP + N-Acetyl-L-glutamate <=> ADP + n-acetylglutamyl-phosphate | cytosol | 2.7.2.8 | argB [GAL_RS01670] | -
N-acetyl-L-glutamate-5-semialdehyde:NADP+ 5-oxidoreductase (phosphrylating) | NADPH + H+ + n-acetylglutamyl-phosphate => NADP + Phosphate + 2-Acetamido-5-oxopentanoate | cytosol | 1.2.1.38 | argC [GAL_RS07985] | -
L-Arginine amidinohydrolase | H2O + L-Arginine => Ornithine + Urea | cytosol | 3.5.3.1 | rocF [GAL_RS08325] | -
trans-4-Hydroxy-L-proline:(acceptor) oxidoreductase | FAD + trans-4-Hydroxy-L-proline <=> FADH2 + 3-Hydroxy-L-1-pyrroline-5-carboxylate | cytosol | 1.5.-.- | putA [GAL_RS11230] | -
Agmatine amidinohydrolase | H2O + Agmatine => Urea + Putrescine | cytosol | 3.5.3.11 | speB [GAL_RS06995] and speB [GAL_RS05330] | -
4-Aminobutyraldehyde:NAD+ oxidoreductase | H2O + NADP + 4-Aminobutanal => NADPH + 2 H+ + GABA | cytosol | 1.2.1.3 | GAL_RS18335 and GAL_RS06310 and GAL_RS00175 and GAL_RS16350 and GAL_RS18975 and GAL_RS00110 and GAL_RS20885 and GAL_RS03445 | -
4-aminobutanal:NAD+ 1-oxidoreductase | H2O + NAD + 4-Aminobutanal => NADH + 2 H+ + GABA | cytosol | 1.2.1.-, 1.2.1.19, 1.2.1.3 | GAL_RS18335 and GAL_RS06310 and GAL_RS00175 and GAL_RS16350 and GAL_RS18975 and GAL_RS00110 and GAL_RS20885 and GAL_RS03445 | -
Urea-1-carboxylate amidohydrolase | H2O + 3 H+ + Allophanate => 2 CO2 + 2 NH3 | cytosol | 3.5.1.54 | GAL_RS02715 and GAL_RS02720 | -

Genes: GAL_RS14645, proB, argJ, GAL_RS14650, GAL_RS08315, GAL_RS00415, GAL_RS05335, putA, GAL_RS04730, argB, rocF, proC, argE, speB, GAL_RS18335, GAL_RS06310, GAL_RS00175, GAL_RS16350, GAL_RS18975, GAL_RS00110, GAL_RS20885, GAL_RS03445, GAL_RS09010, argC, GAL_RS02715, GAL_RS02720, argF

Subsystem: Arginine and proline metabolism